One carbon pool by folate - Achromobacter sp. 77
KEGG pathway acho00670
Organism: Achromobacter sp. 77 (Prokaryotes > Bacteria > Betaproteobacteria > Achromobacter)
Genes are placed on KEGG's reference pathway by orthology. The organism may not use every step.
Only part of this genome's gene assignments is listed here.
Class: Metabolism > Metabolism of cofactors and vitamins

## C1-unit interconversion, prokaryotes (module M00140, partly present)
Step 1: Tetrahydrofolate <=> 5,10-Methylenetetrahydrofolate. 5,10-Methylenetetrahydrofolate + Glycine + H2O <=> Tetrahydrofolate + L-Serine (R00945, EC 2.1.2.1). Catalysed by glycine hydroxymethyltransferase: H4P35_02930.
Step 2: 5,10-Methylenetetrahydrofolate <=> 5,10-Methenyltetrahydrofolate. 5,10-Methylenetetrahydrofolate + NADP+ <=> 5,10-Methenyltetrahydrofolate + NADPH (R01220, EC 1.5.1.5). Catalysed by methylenetetrahydrofolate dehydrogenase (NADP+) / methenyltetrahydrofolate cyclohydrolase: folD (H4P35_10535).
Step 3: 5,10-Methenyltetrahydrofolate <=> 10-Formyltetrahydrofolate. 5,10-Methenyltetrahydrofolate + H2O <=> 10-Formyltetrahydrofolate + H+ (R01655, EC 3.5.4.9). Catalysed by methylenetetrahydrofolate dehydrogenase (NADP+) / methenyltetrahydrofolate cyclohydrolase: folD.
Step 4: 10-Formyltetrahydrofolate <=> Tetrahydrofolate. Reaction R00943.

## Methionine degradation (module M00035, partly present)
Step 1: L-Methionine => S-Adenosyl-L-methionine. Orthophosphate + Diphosphate + S-Adenosyl-L-methionine <=> ATP + L-Methionine + H2O (R00177, EC 2.5.1.6). Catalysed by S-adenosylmethionine synthetase: H4P35_25975.
Step 2: S-Adenosyl-L-methionine => S-Adenosyl-L-homocysteine. Reaction R04858.
Step 3: S-Adenosyl-L-homocysteine => L-Homocysteine. S-Adenosyl-L-homocysteine + H2O <=> Adenosine + L-Homocysteine (R00192, EC 3.13.2.1). Catalysed by adenosylhomocysteinase: H4P35_25890.
Step 4: L-Serine + L-Homocysteine => L-Cystathionine. Reaction R01290.

## Further reactions
5-Methyltetrahydrofolate <=> Tetrahydrofolate. 5-Methyltetrahydrofolate + L-Homocysteine <=> Tetrahydrofolate + L-Methionine (R00946, EC 2.1.1.13). Catalysed by 5-methyltetrahydrofolate--homocysteine methyltransferase: metH (H4P35_02275).
Tetrahydrofolate <=> 5,10-Methylenetetrahydrofolate. [Protein]-S8-aminomethyldihydrolipoyllysine + Tetrahydrofolate <=> Dihydrolipoylprotein + 5,10-Methylenetetrahydrofolate + Ammonia (R04125, EC 2.1.2.10). Catalysed by glycine cleavage system T protein (aminomethyltransferase): gcvT (H4P35_23095).
5,10-Methylenetetrahydrofolate <=> Dihydrofolate. dUMP + 5,10-Methylenetetrahydrofolate <=> Dihydrofolate + dTMP (R02101, EC 2.1.1.45). Catalysed by thymidylate synthase: H4P35_23015.
Dihydrofolate <=> Tetrahydrofolate. Tetrahydrofolate + NAD+ <=> Dihydrofolate + NADH + H+ (R00936, EC 1.5.1.3). Catalysed by dihydrofolate reductase: H4P35_23025.
Dihydrofolate <=> Tetrahydrofolate. Tetrahydrofolate + NADP+ <=> Dihydrofolate + NADPH + H+ (R00939, EC 1.5.1.3). Catalysed by dihydrofolate reductase: H4P35_23025.
5,10-Methylenetetrahydrofolate => 5-Methyltetrahydrofolate. 5-Methyltetrahydrofolate + NAD+ <=> 5,10-Methylenetetrahydrofolate + NADH + H+ (R07168, EC 1.5.1.54). Catalysed by methylenetetrahydrofolate reductase (NADH): metF (H4P35_25880).
5,10-Methenyltetrahydrofolate => Folinic acid. Folinic acid <=> 5,10-Methenyltetrahydrofolate + H2O (R02300, EC 2.1.2.10). Catalysed by glycine cleavage system T protein (aminomethyltransferase): gcvT.
Folinic acid => 5,10-Methenyltetrahydrofolate. ATP + Folinic acid + H+ <=> ADP + Orthophosphate + 5,10-Methenyltetrahydrofolate (R02301, EC 6.3.3.2). Catalysed by 5-formyltetrahydrofolate cyclo-ligase: H4P35_25790.
5,10-Methenyltetrahydrofolate => Tetrahydrofolate. 5'-Phosphoribosylglycinamide + 5,10-Methenyltetrahydrofolate + H2O <=> 5'-Phosphoribosyl-N-formylglycinamide + Tetrahydrofolate (R04326, EC 2.1.2.2). Catalysed by phosphoribosylglycinamide formyltransferase 1: H4P35_15830.
10-Formyltetrahydrofolate => Tetrahydrofolate. 10-Formyltetrahydrofolate + H2O <=> Formate + Tetrahydrofolate (R00944, EC 3.5.1.10). Catalysed by formyltetrahydrofolate deformylase: purU (H4P35_04135).
10-Formyltetrahydrofolate <=> Tetrahydrofolate. 10-Formyltetrahydrofolate + 5'-Phosphoribosylglycinamide <=> Tetrahydrofolate + 5'-Phosphoribosyl-N-formylglycinamide (R04325, EC 2.1.2.2). Catalysed by phosphoribosylglycinamide formyltransferase 1: H4P35_15830.
10-Formyltetrahydrofolate <=> Tetrahydrofolate. 10-Formyltetrahydrofolate + 1-(5'-Phosphoribosyl)-5-amino-4-imidazolecarboxamide <=> Tetrahydrofolate + 1-(5'-Phosphoribosyl)-5-formamido-4-imidazolecarboxamide (R04560, EC 2.1.2.3). Catalysed by phosphoribosylaminoimidazolecarboxamide formyltransferase / IMP cyclohydrolase: purH (H4P35_04445).
Folate => Tetrahydrofolate. Tetrahydrofolate + 2 NAD+ <=> Folate + 2 NADH + 2 H+ (R00937, EC 1.5.1.3). Catalysed by dihydrofolate reductase: H4P35_23025.
Folate => Tetrahydrofolate. Tetrahydrofolate + 2 NADP+ <=> Folate + 2 NADPH + 2 H+ (R00940, EC 1.5.1.3). Catalysed by dihydrofolate reductase: H4P35_23025.
Folate <=> Dihydrofolate. Dihydrofolate + NAD+ <=> Folate + NADH + H+ (R02235, EC 1.5.1.3). Catalysed by dihydrofolate reductase: H4P35_23025.
Folate <=> Dihydrofolate. Dihydrofolate + NADP+ <=> Folate + NADPH + H+ (R02236, EC 1.5.1.3). Catalysed by dihydrofolate reductase: H4P35_23025.

## Other genes on the map
gcvP (H4P35_23085): aminomethyl-transferring glycine dehydrogenase [K00281; EC 1.4.4.2]
lpdA (H4P35_06465): dihydrolipoyl dehydrogenase [K00382; EC 1.8.1.4]
lpdA (H4P35_10260): dihydrolipoyl dehydrogenase [K00382; EC 1.8.1.4]
lpdA (H4P35_10560): dihydrolipoyl dehydrogenase [K00382; EC 1.8.1.4]
H4P35_12325: dihydrolipoyl dehydrogenase [K00382; EC 1.8.1.4]
lpdA (H4P35_24595): dihydrolipoyl dehydrogenase [K00382; EC 1.8.1.4]
gcvH (H4P35_23090): glycine cleavage system H protein [K02437]

## Modules complete in this genome
Glycine cleavage system (M00621)
